Path2Models BMID000000140579: Ubiquinone and other terpenoid-quinone biosynthesis
Organism: Acidiphilium multivorum (strain DSM 11245 / JCM 8867 / AIU301)
20 reactions and 9 genes.
The model assigns no subsystems; reactions are grouped by the KEGG pathway of their KEGG reaction, so a group may be only a fragment of its pathway. Arrows are two-way because the pipeline did not curate directions.

- H(+) + 2-methoxy-6-(all-trans-octaprenyl)phenol + S-adenosyl-L-homocysteine <=> S-adenosyl-L-methionine + 3-(all-trans-octaprenyl)benzene-1,2-diol in the intracellular. S-adenosyl-L-methionine:3-(all-trans-octaprenyl)benzene-1,2-diol 2-O-methyltransferase (EC 2.1.1.222, 2.1.1.64), encoded by ACMV_08800.
- H(+) + S-adenosyl-L-homocysteine + 2-Polyprenyl-6-methoxyphenol <=> S-adenosyl-L-methionine + 2-Polyprenyl-6-hydroxyphenol in the intracellular. S-adenosyl-L-methionine:3-polyprenylcatechol 1-O-methyltransferase (EC 2.1.1.222), encoded by ACMV_08800.
- S-adenosyl-L-homocysteine + Ubiquinone <=> S-adenosyl-L-methionine + 2-Polyprenyl-3-methyl-5-hydroxy-6-methoxy-1,4-benzoquinone in the intracellular. R08781 (EC 2.1.1.114, 2.1.1.64), encoded by ACMV_08800.
- H2O + NADP(+) + 2-Polyprenyl-3-methyl-5-hydroxy-6-methoxy-1,4-benzoquinone <=> H(+) + dioxygen + NADPH + 2-Polyprenyl-3-methyl-6-methoxy-1,4-benzoquinone in the intracellular. R08775 (EC 1.14.13.-), encoded by ACMV_01780.
- S-adenosyl-L-homocysteine + 2-Polyprenyl-3-methyl-6-methoxy-1,4-benzoquinone <=> S-adenosyl-L-methionine + 2-Polyprenyl-6-methoxy-1,4-benzoquinone in the intracellular. R08774 (EC 2.1.1.201), encoded by ACMV_17700.
- H2O + 2-Polyprenyl-6-methoxy-1,4-benzoquinone <=> dioxygen + 2-Polyprenyl-6-methoxyphenol in the intracellular. R08773 (EC 1.14.13.-), encoded by ACMV_04670.
- H(+) + H2O + NADP(+) + 2-Hexaprenyl-3-methyl-5-hydroxy-6-methoxy-1,4-benzoquinone <=> H(+) + dioxygen + NADPH + 2-Hexaprenyl-3-methyl-6-methoxy-1,4-benzoquinone in the intracellular. R04984 (EC 1.14.13.-), encoded by ACMV_01780.
- 2-methoxy-6-(all-trans-octaprenyl)phenol + dioxygen + NADPH <=> 6-methoxy-2-octaprenyl-1,4-benzoquinone + H2O + NADP(+) in the intracellular. R04989 (EC 1.14.13.-), encoded by ACMV_04670.
- H(+) + S-adenosyl-L-homocysteine + 2-Octaprenyl-3-methyl-6-methoxy-1,4-benzoquinone <=> S-adenosyl-L-methionine + 6-methoxy-2-octaprenyl-1,4-benzoquinone in the intracellular. methyltransferase (EC 2.1.1.163, 2.1.1.201), encoded by ACMV_17700.
- H(+) + S-adenosyl-L-homocysteine + Ubiquinone-8 <=> S-adenosyl-L-methionine + 5-hydroxy-6-methoxy-3-methyl-2-octaprenyl-1,4-benzoquinone in the intracellular. R05614 (EC 2.1.1.64), encoded by ACMV_08800.
- H(+) + Phylloquinone + S-adenosyl-L-homocysteine <=> S-adenosyl-L-methionine + demethylphylloquinone in the intracellular. R06859 (EC 2.1.1.163), encoded by ACMV_17700.
- 1,4-dihydroxy-2-naphthoate + Phytyl diphosphate <=> diphosphate(3-) + CO(2) + demethylphylloquinone in the intracellular. R06858 (EC 2.5.1.-), encoded by ACMV_03720.
- 1,4-dihydroxy-2-naphthoate + all-trans-Octaprenyl diphosphate <=> diphosphate(3-) + CO(2) + 2-Demethylmenaquinone in the intracellular. all-trans-polyprenyl diphosphate:1,4-dihydroxy-2-naphthoate polyprenyltransferase (EC 2.5.1.74), encoded by ACMV_03720.
- H(+) + S-adenosyl-L-homocysteine + Menaquinone <=> S-adenosyl-L-methionine + 2-Demethylmenaquinone in the intracellular. S-adenosyl-L-methione:demethylmenaquinone methyltransferase (EC 2.1.1.163), encoded by ACMV_17700.
- CO(2) + homogentisate <=> 3-(4-hydroxyphenyl)pyruvate + dioxygen in the intracellular. 4-Hydroxyphenylpyruvate:oxygen oxidoreductase (hydroxylating,decarboxylating) (EC 1.13.11.27), no gene assigned.
- 2-oxoglutarate + L-tyrosine zwitterion <=> 3-(4-hydroxyphenyl)pyruvate + L-glutamate in the intracellular. L-tyrosine:2-oxoglutarate aminotransferase (EC 2.6.1.1, 2.6.1.5, 2.6.1.57, 2.6.1.9), encoded by ACMV_01280 or ACMV_11320 or ACMV_05340.
- H(+) + diphosphate(3-) + 4-Hydroxy-3-polyprenylbenzoate <=> 4-hydroxybenzoate + all-trans-Polyprenyl diphosphate in the intracellular. Polyisopentenylpyrolinate:4-hydroxybenzoate nonaprenyltransferase (EC 2.5.1.-, 2.5.1.39), encoded by ACMV_21180.
- 4-hydroxybenzoate + all-trans-Octaprenyl diphosphate <=> diphosphate(3-) + 4-hydroxy-3-octaprenylbenzoate in the intracellular. all-trans-octaprenyl-diphosphate:4-hydroxybenzoate 3-octaprenyltransferase (EC 2.5.1.-, 2.5.1.39), encoded by ACMV_21180.
- H(+) + diphosphate(3-) + nonaprenyl-4-hydroxybenzoate <=> 4-hydroxybenzoate + Solanesyl diphosphate in the intracellular. solanesyl-diphosphate:4-hydroxybenzoate nonaprenyltransferase (EC 2.5.1.39), no gene assigned.
- all-trans-Hexaprenyl diphosphate + 4-hydroxybenzoate <=> diphosphate(3-) + 3-hexaprenyl-4-hydroxybenzoate in the intracellular. R05616 (EC 2.5.1.-, 2.5.1.39), no gene assigned.